Vitamin A metabolism in Klebsiella pneumoniae UHKPC57
Subsystem of AGORA2 Klebsiella pneumoniae UHKPC57, a genome-scale metabolic model of Klebsiella pneumoniae UHKPC57, version 2.01. It holds 6 reactions and 21 genes.
Reactions are grouped by the subsystem they have in other AGORA2 strains.

- NAD+ + All-trans-Retinol ⇌ H+ + NADH + All-trans-Retinal in the cytoplasm. Retinol Dehydrogenase (All-Trans) (EC 1.1.1.1, 1.1.1.105), encoded by WP_004178400.1 or WP_004179846.1 or WP_004179774.1 or HK60_RS0127680 or HK60_RS13260 or HK60_RS00315 or WP_004151585.1 or WP_020324671.1 or HK60_RS23940 or HK60_RS17635 or WP_014906811.1 or HK60_RS24730 or HK60_RS25495 or HK60_RS02860.
- H2O + NAD+ + All-trans-Retinal → 2 H+ + NADH + all-trans-retinoate in the cytoplasm. Retinal Dehydrogenase (EC 1.2.1.36), encoded by HK60_RS15390 or WP_020324665.1.
- All-trans-Retinol ⇌ 11-cis-retinol in the cytoplasm. Retinol Isomerase (11-Cis) (EC 5.2.1.7), encoded by WP_002922909.1 or WP_004211823.1.
- Palmitoyl-CoA (n-C16:0CoA) + 11-cis-retinol ⇌ 11-Cis-Retinyl-Palmitate + CoA in the cytoplasm. Long-Chain-Alcohol O-Fatty-Acyltransferase (EC 2.3.1.75, 2.3.1.76, 2.3.1.135), encoded by HK60_RS02330 or WP_004185055.1 or WP_002913196.1.
- Acyl coenzyme A + All-trans-Retinol ⇌ Retinyl Ester + CoA + H+ in the cytoplasm. Acyl-CoA:retinol O-acyltransferase, encoded by WP_002913196.1 or WP_004185055.1 or HK60_RS02330.
- 9-cis-Retinal + H2O + NAD+ ⇌ 9-cis-retinoate + 2 H+ + NADH in the cytoplasm. retinal:NAD+ oxidoreductase, encoded by HK60_RS15390 or WP_020324665.1.